Folate metabolism in Streptococcus agalactiae LMG 14838
Subsystem of AGORA2 Streptococcus agalactiae LMG 14838, a genome-scale metabolic model of Streptococcus agalactiae LMG 14838, version 2.01. It holds 27 reactions and 27 genes.

1. 4-amino-4-deoxychorismate synthase, EC 2.6.1.85
   chorismate + L-glutamine => 4-amino-4-deoxychorismate + L-glutamate  (cytosol)
   Genes: SAG0137_RS13065 or SAG0137_RS16170

2. 4-aminobenzoate synthase, EC 4.1.3.38
   4-amino-4-deoxychorismate => 4-Aminobenzoate + proton + Pyruvate  (cytosol)
   Genes: WP_000134318.1 or SAG0137_RS16170

3. dihydropteroate synthase, EC 2.5.1.15
   2-Amino-4-hydroxy-6-hydroxymethyl-7,8-dihydropteridine + 4-Aminobenzoate => Dihydropteroate + Water  (cytosol)
   Genes: (folP [WP_000690157.1] or SAG0137_RS23655) or aroA [WP_000772014.1]

4. dihydrofolate synthase, EC 6.3.2.12
   ATP + Dihydropteroate + L-glutamate => ADP + 7,8-Dihydrofolate + proton + hydrogenphosphate  (cytosol)
   Genes: (SAG0137_RS23645 or WP_000222112.1) and SAG0137_RS23645

5. dihydrofolate reductase, EC 1.5.1.3
   7,8-Dihydrofolate + Nicotinamide adenine dinucleotide phosphate <=> Folate + Nicotinamide adenine dinucleotide phosphate - reduced  (cytosol)
   Genes: SAG0137_RS17190 or QOR44_RS06445 [WP_000166043.1] or WP_000358398.1

6. Dihydrofolate Reductase, EC 1.5.1.3
   7,8-Dihydrofolate + proton + Nicotinamide adenine dinucleotide phosphate - reduced <=> Nicotinamide adenine dinucleotide phosphate + 5,6,7,8-Tetrahydrofolate  (cytosol)
   Genes: QOR44_RS06445 [WP_000166043.1] or SAG0137_RS17190 or WP_000358398.1

7. 5-Formyltetrahydrofolate:L-glutamate N-formiminotransferase
   5-formyltetrahydrofolate(2-) + L-glutamate <=> proton + N-Formyl-L-glutamate + 5,6,7,8-Tetrahydrofolate  (cytosol)
   Genes: SAG0137_RS20875 or fmt [WP_000163893.1]

8. TetrahydrofolateL-glutamate gamma-ligase (ADP-forming), EC 6.3.2.17
   ATP + L-glutamate + 5,6,7,8-Tetrahydrofolate => ADP + proton + hydrogenphosphate + Tetrahydrofolyl-[Glu](2)  (cytosol)
   Genes: (WP_000222112.1 or SAG0137_RS23645) and SAG0137_RS23645

9. Formate-Tetrahydrofolate Ligase, EC 6.3.2.17
   ATP + Formate + 5,6,7,8-Tetrahydrofolate => 10-Formyltetrahydrofolate + ADP + hydrogenphosphate  (cytosol)
   Genes: SAG0137_RS24110 or WP_000845316.1

10. Folylpolyglutamate Synthetase (10Fthf), EC 6.3.2.17
   10-Formyltetrahydrofolate + ATP + 4 L-glutamate => 10-formyltetrahydrofolate-[Glu](5) + ADP + 3 Water + proton + hydrogenphosphate  (cytosol)
   Genes: (SAG0137_RS23645 or WP_000222112.1) and SAG0137_RS23645

11. Methenyltetrahydrofolate Cyclohydrolase, EC 3.5.4.9
   Water + 5,10-Methenyltetrahydrofolate <=> 10-Formyltetrahydrofolate + proton  (cytosol)
   Genes: (SAG0137_RS24110 or WP_000845316.1) or (SAG0137_RS13220 and SAG0137_RS13220)

12. Glutamate formiminotransferase (EC 2.1.2.5) @ Glutamate formyltransferase
   5-Formiminotetrahydrofolate + L-glutamate <=> N-Formimidoyl-L-glutamate + proton + 5,6,7,8-Tetrahydrofolate  (cytosol)
   Genes: fmt [WP_000163893.1] or SAG0137_RS20875

13. Glycine Cleavage System, EC 2.1.2.10
   Glycine + Nicotinamide adenine dinucleotide + 5,6,7,8-Tetrahydrofolate => Carbon dioxide + 5,10-Methylenetetrahydrofolate + Nicotinamide adenine dinucleotide - reduced + Ammonium  (cytosol)
   Genes: WP_000685109.1 or SAG0137_RS18205

14. methylenetetrahydrofolate reductase NADPH2, EC 1.5.1.20
   5-Methyltetrahydrofolate + Nicotinamide adenine dinucleotide phosphate <=> 2 proton + 5,10-Methylenetetrahydrofolate + Nicotinamide adenine dinucleotide phosphate - reduced  (cytosol)
   Genes: SAG0137_RS15000

15. Methylenetetrahydrofolate Dehydrogenase (NADP), EC 1.5.1.5
   5,10-Methylenetetrahydrofolate + Nicotinamide adenine dinucleotide phosphate <=> 5,10-Methenyltetrahydrofolate + Nicotinamide adenine dinucleotide phosphate - reduced  (cytosol)
   Genes: SAG0137_RS13220 and SAG0137_RS13220

16. aminomethyltransferase
   5-formyltetrahydrofolate(2-) + proton <=> Water + 5,10-Methenyltetrahydrofolate  (cytosol)
   Genes: SAG0137_RS18205 or WP_000685109.1

17. rxn03005
   N2-Formyl-N1-(5-phospho-D-ribosyl)glycinamide + 2 proton + 5,6,7,8-Tetrahydrofolate <=> N1-(5-Phospho-D-ribosyl)glycinamide + Water + 5,10-Methenyltetrahydrofolate  (cytosol)
   Genes: WP_000685109.1 or SAG0137_RS18205

18. dihydropteroate synthase, EC 2.5.1.15
   2-Amino-4-hydroxy-6-hydroxymethyl-7,8-dihydropteridine diphosphate + 4-Aminobenzoate => Dihydropteroate + Diphosphate  (cytosol)
   Genes: (folP [WP_000690157.1] or SAG0137_RS23655) or aroA [WP_000772014.1]

19. alkaline phosphatase (Dihydroneopterin), EC 3.1.3.1
   7,8-dihydroneopterin 3-triphosphate(4-) + 3 Water => Dihydroneopterin + 2 proton + 3 hydrogenphosphate  (cytosol)
   Genes: WP_000721268.1

20. dihydroneopterin aldolase, EC 4.1.2.25
   Dihydroneopterin => 2-Amino-4-hydroxy-6-hydroxymethyl-7,8-dihydropteridine + glycolaldehyde  (cytosol)
   Genes: WP_000358072.1 or SAG0137_RS23660

21. 2-amino-4-hydroxy-6-hydroxymethyldihydropteridine diphosphokinase, EC 2.7.6.3
   2-Amino-4-hydroxy-6-hydroxymethyl-7,8-dihydropteridine + ATP => 2-Amino-4-hydroxy-6-hydroxymethyl-7,8-dihydropteridine diphosphate + AMP + proton  (cytosol)
   Genes: SAG0137_RS23665

22. Meso-diaminopimelate D-dehydrogenase, EC 1.4.1.16
   meso-2,6-Diaminoheptanedioate + Water + Nicotinamide adenine dinucleotide phosphate <=> proton + L-2-Amino-6-oxopimelate + Nicotinamide adenine dinucleotide phosphate - reduced + Ammonium  (cytosol)
   Genes: WP_000200446.1

23. 5-Formethyltetrahydrofolate Cyclo-Ligase, EC 6.3.3.2
   5-formyltetrahydrofolate(2-) + ATP => ADP + 5,10-Methenyltetrahydrofolate + hydrogenphosphate  (cytosol)
   Genes: WP_000412413.1 or SAG0137_RS18090

24. GTP 7, 8-8, 9-Dihydrolase, EC 3.5.4.16
   GTP + Water => Formamidopyrimidine nucleoside triphosphate  (cytosol)
   Genes: SAG0137_RS23650

25. Formamidopyrimidine Nucleoside Triphosphate 7, 8-8, 9-Dihydrolase, EC 3.5.4.16
   Formamidopyrimidine nucleoside triphosphate + Water => 2,5-Diaminopyrimidine nucleoside triphosphate + Formate + proton  (cytosol)
   Genes: SAG0137_RS23650

26. GTP 7, 8-8, 9-Dihydrolase, EC 3.5.4.16
   2,5-Diaminopyrimidine nucleoside triphosphate => 2,5-Diamino-6-(5-triphosphoryl-3,4-trihydroxy-2-oxopentyl)- amino-4-oxopyrimidine  (cytosol)
   Genes: SAG0137_RS23650

27. 2-Amino-4-Hydroxy-6- (Erythro-1, 2, 3-Trihydroxypropyl) Dihydropteridine Triphosphate 7, 8-8, 9-Dihydrolase, EC 3.5.4.16
   7,8-dihydroneopterin 3-triphosphate(4-) + Water => 2,5-Diamino-6-(5-triphosphoryl-3,4-trihydroxy-2-oxopentyl)- amino-4-oxopyrimidine  (cytosol)
   Genes: SAG0137_RS23650

Genes: SAG0137_RS20875, fmt, WP_000134318.1, SAG0137_RS16170, SAG0137_RS13065, WP_000721268.1, WP_000200446.1, SAG0137_RS17190, QOR44_RS06445, WP_000358398.1, SAG0137_RS23645, WP_000222112.1, WP_000358072.1, SAG0137_RS23660, folP, SAG0137_RS23655, aroA, SAG0137_RS18205, WP_000685109.1, WP_000412413.1, SAG0137_RS18090, SAG0137_RS24110, WP_000845316.1, SAG0137_RS23665, SAG0137_RS15000, SAG0137_RS13220, SAG0137_RS23650